Nucleotide metabolism - Xanthomonas albilineans
KEGG pathway xal01232
Organism: Xanthomonas albilineans (Prokaryotes > Bacteria > other Gammaproteobacteria > Xanthomonas)
The steps and any description are KEGG's general ones. This genome's genes are matched to them by orthology.
Class: Pathway map

Deoxyribonucleotide biosynthesis, ADP/GDP/CDP/UDP => dATP/dGTP/dCTP/dUTP (module M00053, complete in this genome)
Step 1: ADP => dADP. dADP + Thioredoxin disulfide + H2O <=> Thioredoxin + ADP (R02017, EC 1.17.4.1). Catalysed by ribonucleoside-diphosphate reductase alpha chain: nrdA (XALC_0161); ribonucleoside-diphosphate reductase beta chain: nrdB (XALC_0162).
Step 2: dADP <=> dATP. ATP + dADP <=> ADP + dATP (R01137, EC 2.7.4.6). Catalysed by nucleoside-diphosphate kinase: ndk (XALC_1592).
Step 3: New starting compound: GDP => dGDP. dGDP + Thioredoxin disulfide + H2O <=> GDP + Thioredoxin (R02019, EC 1.17.4.1). Catalysed by ribonucleoside-diphosphate reductase alpha chain: nrdA; ribonucleoside-diphosphate reductase beta chain: nrdB.
Step 4: dGDP <=> dGTP. ATP + dGDP <=> ADP + dGTP (R01857, EC 2.7.4.6). Catalysed by nucleoside-diphosphate kinase: ndk.
Step 5: New starting compound: CDP => dCDP. dCDP + Thioredoxin disulfide + H2O <=> Thioredoxin + CDP (R02024, EC 1.17.4.1). Catalysed by ribonucleoside-diphosphate reductase alpha chain: nrdA; ribonucleoside-diphosphate reductase beta chain: nrdB.
Step 6: dCDP <=> dCTP. ATP + dCDP <=> ADP + dCTP (R02326, EC 2.7.4.6). Catalysed by nucleoside-diphosphate kinase: ndk.
Step 7: New starting compound: UDP <=> dUDP. dUDP + Thioredoxin disulfide + H2O <=> Thioredoxin + UDP (R02018, EC 1.17.4.1). Catalysed by ribonucleoside-diphosphate reductase alpha chain: nrdA; ribonucleoside-diphosphate reductase beta chain: nrdB.
Step 8: dUDP <=> dUTP. ATP + dUDP <=> ADP + dUTP (R02331, EC 2.7.4.6). Catalysed by nucleoside-diphosphate kinase: ndk.

Pyrimidine deoxyribonucleotide biosynthesis, UDP => dTTP (module M00938, complete in this genome)
Step 1: UDP <=> dUDP. Reaction R02018 (nrdA, nrdB), as in step 7 of module M00053.
Step 2: dUDP <=> dUTP. Reaction R02331 (ndk), as in step 8 of module M00053.
Step 3: dUTP => dUMP. dUTP + H2O <=> dUMP + Diphosphate (R02100, EC 3.6.1.23). Catalysed by dUTP diphosphatase: dut (XALC_0374).
Step 4: dUMP => dTMP. dUMP + 5,10-Methylenetetrahydrofolate <=> Dihydrofolate + dTMP (R02101, EC 2.1.1.45). Catalysed by thymidylate synthase: thyA (XALC_2768).
Step 5: dTMP => dTDP. ATP + dTMP <=> ADP + dTDP (R02094, EC 2.7.4.9). Catalysed by dTMP kinase: tmk (XALC_0631).
Step 6: dTDP <=> dTTP. ATP + dTDP <=> ADP + dTTP (R02093, EC 2.7.4.6). Catalysed by nucleoside-diphosphate kinase: ndk.

Guanine ribonucleotide biosynthesis, IMP => GDP,GTP (module M00050, complete in this genome)
Step 1: IMP => Xanthosine 5'-phosphate. IMP + NAD+ + H2O <=> Xanthosine 5'-phosphate + NADH + H+ (R01130, EC 1.1.1.205). Catalysed by IMP dehydrogenase: guaB (XALC_1580).
Step 2: Xanthosine 5'-phosphate => GMP. ATP + Xanthosine 5'-phosphate + Ammonia <=> AMP + Diphosphate + GMP (R01230, EC 6.3.5.2). Catalysed by GMP synthase (glutamine-hydrolysing): XALC_0075, guaA (XALC_1579). Alternatively: ATP + Xanthosine 5'-phosphate + L-Glutamine + H2O <=> AMP + Diphosphate + GMP + L-Glutamate (R01231, EC 6.3.5.2). Catalysed by GMP synthase (glutamine-hydrolysing): XALC_0075, guaA.
Step 3: GMP <=> GDP. ATP + GMP <=> ADP + GDP (R00332, EC 2.7.4.8). Catalysed by guanylate kinase: gmk (XALC_0797).
Step 4: GDP <=> GTP. ATP + GDP <=> ADP + GTP (R00330, EC 2.7.4.6). Catalysed by nucleoside-diphosphate kinase: ndk.

Pyrimidine ribonucleotide biosynthesis, UMP => UDP/UTP,CDP/CTP (module M00052, complete in this genome)
Step 1: UMP <=> UDP. ATP + UMP <=> ADP + UDP (R00158, EC 2.7.4.22). Catalysed by uridylate kinase: pyrH (XALC_2028).
Step 2: UDP <=> UTP. ATP + UDP <=> ADP + UTP (R00156, EC 2.7.4.6). Catalysed by nucleoside-diphosphate kinase: ndk.
Step 3: UTP => CTP. ATP + UTP + Ammonia <=> ADP + Orthophosphate + CTP (R00571, EC 6.3.4.2). Catalysed by CTP synthase: pyrG (XALC_1149). Alternatively: ATP + UTP + L-Glutamine + H2O <=> ADP + Orthophosphate + CTP + L-Glutamate (R00573, EC 6.3.4.2). Catalysed by CTP synthase: pyrG.
Step 4: CTP <=> CDP. ATP + CDP <=> ADP + CTP (R00570, EC 2.7.4.6). Catalysed by nucleoside-diphosphate kinase: ndk.

Adenine ribonucleotide biosynthesis, IMP => ADP,ATP (module M00049, complete in this genome)
Step 1: IMP => N6-(1,2-Dicarboxyethyl)-AMP. GTP + IMP + L-Aspartate <=> GDP + Orthophosphate + N6-(1,2-Dicarboxyethyl)-AMP (R01135, EC 6.3.4.4). Catalysed by adenylosuccinate synthase: purA (XALC_0657).
Step 2: N6-(1,2-Dicarboxyethyl)-AMP => AMP. N6-(1,2-Dicarboxyethyl)-AMP <=> Fumarate + AMP (R01083, EC 4.3.2.2). Catalysed by adenylosuccinate lyase: purB (XALC_1665).
Step 3: AMP <=> ADP. ATP + AMP <=> 2 ADP (R00127, EC 2.7.4.3). Catalysed by adenylate kinase: adk (XALC_0768).
Step 4: ADP <=> ATP. ATP + NDP <=> ADP + Nucleoside triphosphate (R00331, EC 2.7.4.6). Catalysed by nucleoside-diphosphate kinase: ndk.

Adenine ribonucleotide degradation, AMP => Urate (module M00958, partly present)
Step 1: AMP => IMP. Reaction R00181. No gene is listed for this step.
Step 2: IMP => Inosine. IMP + H2O <=> Inosine + Orthophosphate (R01126, EC 3.1.3.5). Catalysed by 5'-nucleotidase: XALC_1759; 5'/3'-nucleotidase: surE (XALC_1157).
Step 3: From the substrate of step 1: AMP => Adenosine. AMP + H2O <=> Adenosine + Orthophosphate (R00183, EC 3.1.3.5). Catalysed by 5'-nucleotidase: XALC_1759; 5'/3'-nucleotidase: surE.
Step 4: Adenosine => Inosine. Adenosine + H2O <=> Inosine + Ammonia (R01560, EC 3.5.4.4). Catalysed by purine-nucleoside/S-methyl-5'-thioadenosine phosphorylase / adenosine deaminase: XALC_0696.
Step 5: Inosine <=> Hypoxanthine. Inosine + Orthophosphate <=> Hypoxanthine + alpha-D-Ribose 1-phosphate (R01863, EC 2.4.2.1). Catalysed by purine-nucleoside/S-methyl-5'-thioadenosine phosphorylase / adenosine deaminase: XALC_0696.
Step 6: Hypoxanthine => Xanthine. Reaction R01768 or R01769. No gene is listed for this step.
Step 7: Xanthine => Urate. Reaction R02103 or R02107. No gene is listed for this step.

Guanine ribonucleotide degradation, GMP => Urate (module M00959, partly present)
Step 1: GMP => Guanosine. GMP + H2O <=> Guanosine + Orthophosphate (R01227, EC 3.1.3.5). Catalysed by 5'-nucleotidase: XALC_1759; 5'/3'-nucleotidase: surE.
Step 2: Guanosine <=> Guanine. Guanosine + Orthophosphate <=> Guanine + alpha-D-Ribose 1-phosphate (R02147, EC 2.4.2.1). Catalysed by purine-nucleoside/S-methyl-5'-thioadenosine phosphorylase / adenosine deaminase: XALC_0696.
Step 3: Guanine => Xanthine. Reaction R01676. No gene is listed for this step.
Step 4: Xanthine => Urate. Reaction R02103 or R02107. No gene is listed for this step.

Further reactions
* AMP => Adenine. AMP + H2O <=> Adenine + D-Ribose 5-phosphate (R00182, EC 3.2.2.4). Catalysed by pyrimidine/purine-5'-nucleotide nucleosidase: XALC_1279.
* Hypoxanthine => IMP. IMP + Diphosphate <=> Hypoxanthine + 5-Phospho-alpha-D-ribose 1-diphosphate (R01132, EC 2.4.2.8). Catalysed by hypoxanthine phosphoribosyltransferase: XALC_2533.
* dGMP => Deoxyguanosine. dGMP + H2O <=> Deoxyguanosine + Orthophosphate (R01968, EC 3.1.3.5). Catalysed by 5'-nucleotidase: XALC_1759; 5'/3'-nucleotidase: surE.
* Guanine => GMP. GMP + Diphosphate <=> Guanine + 5-Phospho-alpha-D-ribose 1-diphosphate (R01229, EC 2.4.2.8). Catalysed by hypoxanthine phosphoribosyltransferase: XALC_2533.
* dGMP <=> dGDP. ATP + dGMP <=> ADP + dGDP (R02090, EC 2.7.4.8). Catalysed by guanylate kinase: gmk.
* CMP => Cytosine. CMP + H2O <=> Cytosine + D-Ribose 5-phosphate (R00510, EC 3.2.2.10). Catalysed by pyrimidine/purine-5'-nucleotide nucleosidase: XALC_1279.
* UMP => Uridine. UMP + H2O <=> Uridine + Orthophosphate (R00963, EC 3.1.3.5). Catalysed by 5'-nucleotidase: XALC_1759; 5'/3'-nucleotidase: surE.
* UMP => Uracil. UMP + H2O <=> Uracil + D-Ribose 5-phosphate (R12955, EC 3.2.2.10). Catalysed by pyrimidine/purine-5'-nucleotide nucleosidase: XALC_1279.
* CMP => Cytidine. CMP + H2O <=> Cytidine + Orthophosphate (R00511, EC 3.1.3.5). Catalysed by 5'-nucleotidase: XALC_1759; 5'/3'-nucleotidase: surE.
* CMP <=> CDP. ATP + CMP <=> ADP + CDP (R00512, EC 2.7.4.25). Catalysed by CMP/dCMP kinase: cmk (XALC_1603).
* dUMP => dUDP. ATP + dUMP <=> ADP + dUDP (R02098, EC 2.7.4.9). Catalysed by dTMP kinase: tmk.
* dUMP => Deoxyuridine. dUMP + H2O <=> Deoxyuridine + Orthophosphate (R02102, EC 3.1.3.5). Catalysed by 5'-nucleotidase: XALC_1759; 5'/3'-nucleotidase: surE.
* Deoxyuridine => dUMP. ATP + Deoxyuridine <=> ADP + dUMP (R02099, EC 2.7.1.21). Catalysed by thymidine kinase: tdk (XALC_3163).
* dCMP => Deoxycytidine. dCMP + H2O <=> Deoxycytidine + Orthophosphate (R01664, EC 3.1.3.5). Catalysed by 5'-nucleotidase: XALC_1759; 5'/3'-nucleotidase: surE.
* dCMP <=> dCDP. ATP + dCMP <=> ADP + dCDP (R01665, EC 2.7.4.25). Catalysed by CMP/dCMP kinase: cmk.
* dCTP => dUTP. dCTP + H2O <=> dUTP + Ammonia (R02325, EC 3.5.4.13). Catalysed by dCTP deaminase: dcd (XALC_0969).
* dTMP => Thymidine. dTMP + H2O <=> Thymidine + Orthophosphate (R01569, EC 3.1.3.5). Catalysed by 5'-nucleotidase: XALC_1759; 5'/3'-nucleotidase: surE.
* Thymidine => dTMP. ATP + Thymidine <=> ADP + dTMP (R01567, EC 2.7.1.21). Catalysed by thymidine kinase: tdk.
* dTMP => Thymine. dTMP + H2O <=> Thymine + 2-Deoxy-D-ribose 1-phosphate (R12956, EC 3.2.2.10). Catalysed by pyrimidine/purine-5'-nucleotide nucleosidase: XALC_1279.
* dTTP => dTMP. dTTP + H2O <=> dTMP + Diphosphate (R11323, EC 3.6.1.9, 3.6.1.-). Catalysed by nucleoside triphosphate diphosphatase: mazG (XALC_2209); nucleoside triphosphate pyrophosphatase: XALC_2461.
* Adenosine <=> AMP. ATP + Adenosine <=> ADP + AMP (R00185, EC 2.7.1.20). Catalysed by adenosine kinase: XALC_0804.
* Adenosine <=> Adenine. Adenosine + Orthophosphate <=> Adenine + alpha-D-Ribose 1-phosphate (R01561, EC 2.4.2.1). Catalysed by purine-nucleoside/S-methyl-5'-thioadenosine phosphorylase / adenosine deaminase: XALC_0696.
* Xanthine => Xanthosine 5'-phosphate. Xanthosine 5'-phosphate + Diphosphate <=> Xanthine + 5-Phospho-alpha-D-ribose 1-diphosphate (R02142, EC 2.4.2.8). Catalysed by hypoxanthine phosphoribosyltransferase: XALC_2533.
* Xanthosine 5'-phosphate => Xanthosine. Xanthosine 5'-phosphate + H2O <=> Xanthosine + Orthophosphate (R02719, EC 3.1.3.5). Catalysed by 5'-nucleotidase: XALC_1759; 5'/3'-nucleotidase: surE.
* ATP => AMP. ATP + H2O <=> AMP + Diphosphate (R00087, EC 3.6.1.9). Catalysed by nucleoside triphosphate diphosphatase: mazG.
* GTP => GMP. GTP + H2O <=> GMP + Diphosphate (R00426, EC 3.6.1.9). Catalysed by nucleoside triphosphate diphosphatase: mazG.
* UTP => UMP. UTP + H2O <=> UMP + Diphosphate (R00662, EC 3.6.1.9, 3.6.1.-). Catalysed by nucleoside triphosphate diphosphatase: mazG; nucleoside triphosphate pyrophosphatase: XALC_2461.
* CTP => CMP. CTP + H2O <=> CMP + Diphosphate (R00515, EC 3.6.1.9, 3.6.1.-). Catalysed by nucleoside triphosphate diphosphatase: mazG; nucleoside triphosphate pyrophosphatase: XALC_2461.
* XTP => Xanthosine 5'-phosphate. XTP + H2O <=> Xanthosine 5'-phosphate + Diphosphate (R02720, EC 3.6.1.66). Catalysed by XTP/dITP diphosphohydrolase: XALC_0794.
* dIDP <=> dITP. ATP + dIDP <=> ADP + dITP (R03530, EC 2.7.4.6). Catalysed by nucleoside-diphosphate kinase: ndk.
* dITP => 2'-Deoxyinosine 5'-phosphate. dITP + H2O <=> 2'-Deoxyinosine 5'-phosphate + Diphosphate (R03531, EC 3.6.1.66). Catalysed by XTP/dITP diphosphohydrolase: XALC_0794.
* 2'-Deoxyinosine 5'-phosphate => Deoxyinosine. 2'-Deoxyinosine 5'-phosphate + H2O <=> Deoxyinosine + Orthophosphate (R12958, EC 3.1.3.5). Catalysed by 5'-nucleotidase: XALC_1759; 5'/3'-nucleotidase: surE.
* IDP <=> ITP. ATP + IDP <=> ADP + ITP (R00722, EC 2.7.4.6). Catalysed by nucleoside-diphosphate kinase: ndk.
* dAMP <=> dADP. ATP + dAMP <=> ADP + dADP (R01547, EC 2.7.4.3). Catalysed by adenylate kinase: adk.
* dAMP => Deoxyadenosine. dAMP + H2O <=> Deoxyadenosine + Orthophosphate (R02088, EC 3.1.3.5). Catalysed by 5'-nucleotidase: XALC_1759; 5'/3'-nucleotidase: surE.

Modules complete in this genome
* Adenine ribonucleotide biosynthesis, IMP => ADP,ATP (M00049)
* Guanine ribonucleotide biosynthesis, IMP => GDP,GTP (M00050)
* Pyrimidine ribonucleotide biosynthesis, UMP => UDP/UTP,CDP/CTP (M00052)
* Deoxyribonucleotide biosynthesis, ADP/GDP/CDP/UDP => dATP/dGTP/dCTP/dUTP (M00053)
* Pyrimidine deoxyribonucleotide biosynthesis, UDP => dTTP (M00938)
